Lipoic acid metabolism in Bacteroides fragilis CL03T12C07
Subsystem of 997879.7 (emmamglass/PATHGENN), a genome-scale metabolic model of Bacteroides fragilis CL03T12C07. It holds 3 reactions and 4 genes.
The model file names no subsystems; reactions are grouped by the subsystem or pathway that their identifiers have in BiGG, VMH, KEGG or MetaCyc, so a group may be only a fragment of its pathway.
The model names genes by KEGG entries, such as bfr:BF2034. These are probably homologs, not this organism's own genes.

1. octanoyl-[acp]:protein N6-octanoyltransferase, EC 2.3.1.181
   Apoprotein + Octanoyl-ACP <-> Protein N6-(octanoyl)lysine + H+ + ACP  (cytosol)
   Genes: bfr:BF2034 or pcre:NCTC12858_00622 or bdo:EL88_08185

2. ATP:lipoate adenylyltransferase, EC 2.7.7.63
   (R)-Lipoic acid + ATP -> PPi + Lipoyl-AMP  (cytosol)
   Genes: bfb:VU15_06845

3. rxn07585, EC 2.7.7.63
   Lipoyl-AMP + Apoprotein <-> AMP + 2 H+ + Protein N6-(lipoyl)lysine  (cytosol)
   Genes: bfb:VU15_06845

Genes: bfr:BF2034, pcre:NCTC12858_00622, bdo:EL88_08185, bfb:VU15_06845